One subsystem of P2_D9 (Mvgnu/glyclact), a genome-scale metabolic model of an organism or community that the file does not name: 3 reactions and 6 genes.
The model file names no subsystems; reactions are grouped by the subsystem or pathway that their identifiers have in BiGG, VMH, KEGG or MetaCyc, so a group may be only a fragment of its pathway.

reaction | equation | compartment | EC | gene rule | PMID
Alcohol dehydrogenase  glycerol  NADP | D-Glyceraldehyde + H+ + Nicotinamide adenine dinucleotide phosphate - reduced <=> Glycerol + Nicotinamide adenine dinucleotide phosphate | cytosol | 1.1.1.2, 1.1.1.21, 1.1.1.372, 1.1.1.72 | EIOIGFPH_00491 or EIOIGFPH_01741 or EIOIGFPH_03414 | -
Dihydroxyacetone kinase | ATP + Dihydroxyacetone => ADP + Dihydroxyacetone phosphate + H+ | cytosol | 2.7.1.29 | EIOIGFPH_04858 | -
D-Glyceraldehyde dehydrogenase | D-Glyceraldehyde + H2O + Nicotinamide adenine dinucleotide => (R)-Glycerate + 2 H+ + Nicotinamide adenine dinucleotide - reduced | cytosol | 1.2.1.3 | EIOIGFPH_01051 or EIOIGFPH_02098 | -

Subsystem: Glycerolipid metabolism